One subsystem of SRR9220016.asm1 (Gibbons-Lab/2021_microbiome_course_data), a genome-scale metabolic model of an organism or community that the file does not name: 8 reactions and 2 genes.
The model file names no subsystems; reactions are grouped by the subsystem or pathway that their identifiers have in BiGG, VMH, KEGG or MetaCyc, so a group may be only a fragment of its pathway.

1. NADH hydratase
   H2O + NADH -> (R)-NADHX  (cytosol)
   Genes: k141_40_192 (can also be spontaneous)

2. NADHX epimerase
   Adenosine 5'-(3-{5-[(2S)-5-carbamoyl-2-hydroxy-3,4-dihydropyridin-1-yl]-5-deoxy-?-D-ribofuranosyl} dihydrogen diphosphate) <-> (R)-NADHX  (cytosol)
   Genes: k141_113_39

3. NADH hydratase
   H2O + NADH -> Adenosine 5'-(3-{5-[(2S)-5-carbamoyl-2-hydroxy-3,4-dihydropyridin-1-yl]-5-deoxy-?-D-ribofuranosyl} dihydrogen diphosphate)  (cytosol)
   Genes: k141_40_192 (can also be spontaneous)

4. NADHX dehydratase
   ADP + Adenosine 5'-(3-{5-[(2S)-5-carbamoyl-2-hydroxy-3,4-dihydropyridin-1-yl]-5-deoxy-?-D-ribofuranosyl} dihydrogen diphosphate) -> AMP + H+ + NADH + Phosphate  (cytosol)
   Genes: k141_113_39

5. NADPH hydratase
   H2O + NADPH -> (R)-NADPHX  (cytosol)
   Genes: k141_40_192 (can also be spontaneous)

6. NADPHX epimerase
   (R)-NADPHX <-> (S)-NADPHX  (cytosol)
   Genes: k141_113_39

7. NADPHX dehydratase
   ADP + (S)-NADPHX -> AMP + H+ + NADPH + Phosphate  (cytosol)
   Genes: k141_113_39

8. NADPH hydratase
   H2O + NADPH -> (S)-NADPHX  (cytosol)
   Genes: k141_40_192 (can also be spontaneous)

Subsystem: Metabolite Repair